filtered-Reactions.tbl (DriesClose/Validation-PaRMMoSaHN): stearate biosynthesis IV
Organism: an organism or community that the file does not name
18 reactions and 3 genes.

1. Octanoyl-[acyl-carrier protein]:malonyl-[acyl-carrier-protein] C-acyltransferase (decarboxylating) (rxn05343_c0), EC 2.3.1.179, 2.3.1.41
   H+ + Octanoyl-ACP + Malonyl-acyl-carrierprotein- => CO2 + 3-oxodecanoyl-acp + ACP  (cytosol)
   Genes: NOEMGP_14415 or NOEMGP_14430 or NOEMGP_14440

2. Tetradecanoyl-[acyl-carrier protein]:malonyl-[acyl-carrier-protein] C-acyltransferase (decarboxylating) (rxn05344_c0), EC 2.3.1.179, 2.3.1.41
   H+ + Myristoyl-ACP + Malonyl-acyl-carrierprotein- => CO2 + 3-oxohexadecanoyl-acp + ACP  (cytosol)
   Genes: NOEMGP_14415 or NOEMGP_14430 or NOEMGP_14440

3. dodecanoyl-[acyl-carrier-protein]:malonyl-[acyl-carrier-protein] C-acyltransferase (decarboxylating) (rxn05345_c0), EC 2.3.1.179, 2.3.1.41
   H+ + Dodecanoyl-ACP + Malonyl-acyl-carrierprotein- => CO2 + 3-oxotetradecanoyl-acp + ACP  (cytosol)
   Genes: NOEMGP_14415 or NOEMGP_14430 or NOEMGP_14440

4. butyryl-[acyl-carrier protein]:malonyl-[acyl-carrier-protein] C-acyltransferase (decarboxylating) (rxn05346_c0), EC 2.3.1.179, 2.3.1.41
   H+ + Butyryl-ACP + Malonyl-acyl-carrierprotein- => CO2 + 3-Oxohexanoyl-[acp] + ACP  (cytosol)
   Genes: NOEMGP_14415 or NOEMGP_14430 or NOEMGP_14440

5. Decanoyl-[acyl-carrier protein]:malonyl-[acyl-carrier-protein] C-acyltransferase (decarboxylating) (rxn05348_c0), EC 2.3.1.179, 2.3.1.41
   H+ + Decanoyl-ACP + Malonyl-acyl-carrierprotein- => CO2 + 3-oxododecanoyl-acp + ACP  (cytosol)
   Genes: NOEMGP_14415 or NOEMGP_14430 or NOEMGP_14440

6. hexanoyl-[acyl-carrier protein]:malonyl-[acyl-carrier-protein] C-acyltransferase (decarboxylating) (rxn05350_c0), EC 2.3.1.179, 2.3.1.41
   H+ + Hexanoyl-ACP + Malonyl-acyl-carrierprotein- => CO2 + 3-oxooctanoyl-acp + ACP  (cytosol)
   Genes: NOEMGP_14415 or NOEMGP_14430 or NOEMGP_14440

7. 3-oxoacyl-[acyl-carrier-protein] synthase (n-C12:1) (rxn07997_c0), EC 2.3.1.179, 2.3.1.41
   H+ + Malonyl-acyl-carrierprotein- + cis-dec-3-enoyl-[acyl-carrier protein] => CO2 + ACP + 3-oxo-cis-dodec-5-enoyl-[acyl-carrier protein]  (cytosol)
   Genes: NOEMGP_14440

8. 3-oxoacyl-[acyl-carrier-protein] synthase (n-C14:1) (rxn07998_c0), EC 2.3.1.179, 2.3.1.41
   H+ + Malonyl-acyl-carrierprotein- + cis-dodec-5-enoyl-[acyl-carrier protein] => CO2 + ACP + 3-oxo-cis-myristol-7-eoyl-[acyl-carrier protein]  (cytosol)
   Genes: NOEMGP_14440

9. 3-oxoacyl-[acyl-carrier-protein] synthase (n-C16:1) (rxn08000_c0), EC 2.3.1.179, 2.3.1.41
   H+ + Malonyl-acyl-carrierprotein- + Tetradecenoyl-ACP => CO2 + ACP + 3-oxo-cis-palm-9-eoyl-[acyl-carrier protein]  (cytosol)
   Genes: NOEMGP_14440

10. 3-oxoacyl-[acyl-carrier-protein] synthase (n-C18:0) (rxn08001_c0), EC 2.3.1.179, 2.3.1.41
   H+ + Malonyl-acyl-carrierprotein- + Palmitoyl-ACP => CO2 + ACP + 3-Oxooctadecanoyl-[acyl-carrier protein]  (cytosol)
   Genes: NOEMGP_14440

11. 3-oxoacyl-[acyl-carrier-protein] synthase (n-C18:1) (rxn08002_c0), EC 2.3.1.179, 2.3.1.41
   H+ + Malonyl-acyl-carrierprotein- + Hexadecenoyl-ACP => CO2 + ACP + 3-oxo-cis-vacc-11-enoyl-[acyl-carrier protein]  (cytosol)
   Genes: NOEMGP_14440

12. b-ketoacyl synthetase (Iso-C14:0) (rxn13667_c0), EC 2.3.1.179, 2.3.1.41
   12 H+ + 8 NADPH + 4 Malonyl-acyl-carrierprotein- + Iso-C6:0 ACP => 4 CO2 + 4 H2O + 8 NADP + 4 ACP + Iso-C14:0 ACP  (cytosol)
   Genes: NOEMGP_14440

13. b-ketoacyl synthetase (Iso-C15:0) (rxn13668_c0), EC 2.3.1.179, 2.3.1.41
   12 H+ + 8 NADPH + 4 Malonyl-acyl-carrierprotein- + Iso-C7:0 ACP => 4 CO2 + 4 H2O + 8 NADP + 4 ACP + iso-C15:0 ACP  (cytosol)
   Genes: NOEMGP_14440

14. b-ketoacyl synthetase (C15:0) (rxn13669_c0), EC 2.3.1.179, 2.3.1.41
   15 H+ + 10 NADPH + 5 Malonyl-acyl-carrierprotein- + Fatty Acid (n-C5:0 ACP) => 5 CO2 + 5 H2O + 10 NADP + 5 ACP + pentadecanoyl-ACP (n-C15:0ACP)  (cytosol)
   Genes: NOEMGP_14440

15. b-ketoacyl synthetase (Iso-C16:0) (rxn13671_c0), EC 2.3.1.179, 2.3.1.41
   15 H+ + 10 NADPH + 5 Malonyl-acyl-carrierprotein- + Iso-C6:0 ACP => 5 CO2 + 5 H2O + 10 NADP + 5 ACP + Iso-C16:0 ACP  (cytosol)
   Genes: NOEMGP_14440

16. b-ketoacyl synthetase (C17:0) (rxn13673_c0), EC 2.3.1.179, 2.3.1.41
   18 H+ + 12 NADPH + 6 Malonyl-acyl-carrierprotein- + Fatty Acid (n-C5:0 ACP) => 6 CO2 + 6 H2O + 12 NADP + 6 ACP + heptadecanoyl-ACP (n-C17:0ACP)  (cytosol)
   Genes: NOEMGP_14440

17. MALONYL-ACPDECARBOX-RXN (rxn27984_c0), EC 2.3.1.179, 2.3.1.41
   H+ + Malonyl-acyl-carrierprotein- => CO2 + Acetyl-ACP  (cytosol)
   Genes: NOEMGP_14440

18. Acyl-[acyl-carrier-protein]:malonyl-[acyl-carrier-protein] C-acyltransferase (decarboxylating) (rxn05347_c0), EC 2.3.1.179, 2.3.1.41
   H+ + Malonyl-acyl-carrierprotein- + Acetyl-ACP => CO2 + Acetoacetyl-ACP + ACP  (cytosol)
   Genes: NOEMGP_14415 or NOEMGP_14430 or NOEMGP_14440

Genes: NOEMGP_14415, NOEMGP_14430, NOEMGP_14440